Carbon fixation pathways in prokaryotes - Bacillus velezensis AS43.3
KEGG pathway bamp00720
Organism: Bacillus velezensis AS43.3 (Prokaryotes > Bacteria > Bacilli > Bacillus)
Derived from the reference map by orthology, which does not show that the pathway is active here.
Class: Metabolism > Energy metabolism

## Phosphate acetyltransferase-acetate kinase pathway, acetyl-CoA => acetate (module M00579, complete in this genome)
1. Acetyl-CoA <=> Acetyl phosphate. Acetyl-CoA + Orthophosphate <=> CoA + Acetyl phosphate (R00230, EC 2.3.1.8). Catalysed by phosphate acetyltransferase: eutD (B938_17885).
2. Acetyl phosphate <=> Acetate. ATP + Acetate <=> ADP + Acetyl phosphate (R00315, EC 2.7.2.1). Catalysed by acetate kinase: B938_13665.

## Reductive citrate cycle (Arnon-Buchanan cycle) (module M00173, partly present)
1. Acetyl-CoA => Pyruvate. Reaction R01196 or R10866. No gene is listed for this step.
2. Pyruvate => Phosphoenolpyruvate. Reaction R00199 or R00206. No gene is listed for this step.
3. Phosphoenolpyruvate => Oxaloacetate. Reaction R00345. No gene is listed for this step.
* Alternative to steps 2-3: Pyruvate => Oxaloacetate. ATP + Pyruvate + HCO3- <=> ADP + Orthophosphate + Oxaloacetate (R00344, EC 6.4.1.1). Catalysed by pyruvate carboxylase: B938_07645.
4. Oxaloacetate => (S)-Malate. (S)-Malate + NAD+ <=> Oxaloacetate + NADH + H+ (R00342, EC 1.1.1.37). Catalysed by malate dehydrogenase: B938_13530.
5. (S)-Malate <=> Fumarate. (S)-Malate <=> Fumarate + H2O (R01082, EC 4.2.1.2). Catalysed by fumarate hydratase, class II: fumC (B938_15440).
6. Fumarate <=> Succinate. Quinone + Succinate <=> Hydroquinone + Fumarate (R02164, EC 1.3.5.1). Catalysed by succinate dehydrogenase flavoprotein subunit: sdhA (B938_13180); succinate dehydrogenase iron-sulfur subunit: sdhB (B938_13175); succinate dehydrogenase cytochrome b subunit: B938_13185.
7. Succinate => Succinyl-CoA. ATP + Succinate + CoA <=> ADP + Orthophosphate + Succinyl-CoA (R00405, EC 6.2.1.5). Catalysed by succinyl-CoA synthetase alpha subunit: B938_08270; succinyl-CoA synthetase beta subunit: sucC (B938_08265).
8. Succinyl-CoA => 2-Oxoglutarate. Reaction R01197. No gene is listed for this step.
9. 2-Oxoglutarate => Isocitrate. Isocitrate + NADP+ <=> 2-Oxoglutarate + CO2 + NADPH + H+ (R00267, EC 1.1.1.42). Catalysed by isocitrate dehydrogenase: B938_13535.
10. Isocitrate => cis-Aconitate. Isocitrate <=> cis-Aconitate + H2O (R01900, EC 4.2.1.3). Catalysed by aconitate hydratase A / 2-methylisocitrate dehydratase: B938_09215.
11. cis-Aconitate => Citrate. Citrate <=> cis-Aconitate + H2O (R01325, EC 4.2.1.3). Catalysed by aconitate hydratase A / 2-methylisocitrate dehydratase: B938_09215.
12. Citrate => (3S)-Citryl-CoA. Reaction R01322. No gene is listed for this step.
13. (3S)-Citryl-CoA => Oxaloacetate + Acetyl-CoA. Reaction R00354. No gene is listed for this step.

## Further reactions
* Acetyl-CoA => Malonyl-CoA. ATP + Acetyl-CoA + HCO3- <=> ADP + Orthophosphate + Malonyl-CoA (R00742, EC 6.4.1.2). Catalysed by acetyl-CoA carboxylase, biotin carboxylase subunit: B938_09500, B938_11730; acetyl-CoA carboxylase carboxyl transferase subunit alpha: B938_13585; acetyl-CoA carboxylase carboxyl transferase subunit beta: B938_13590; acetyl-CoA carboxylase biotin carboxyl carrier protein: B938_09495, B938_11735.
* (S)-Methylmalonyl-CoA => (R)-Methylmalonyl-CoA. (R)-Methylmalonyl-CoA <=> (S)-Methylmalonyl-CoA (R02765, EC 5.1.99.1). Catalysed by methylmalonyl-CoA/ethylmalonyl-CoA epimerase: B938_11490.
* Acetoacetyl-CoA => Acetyl-CoA. 2 Acetyl-CoA <=> CoA + Acetoacetyl-CoA (R00238, EC 2.3.1.9). Catalysed by acetyl-CoA C-acetyltransferase: B938_05080, B938_11600.
* 10-Formyltetrahydrofolate => 5,10-Methenyltetrahydrofolate. 5,10-Methenyltetrahydrofolate + H2O <=> 10-Formyltetrahydrofolate + H+ (R01655, EC 3.5.4.9). Catalysed by methylenetetrahydrofolate dehydrogenase (NADP+) / methenyltetrahydrofolate cyclohydrolase: B938_11710.
* 5,10-Methenyltetrahydrofolate => 5,10-Methylenetetrahydrofolate. 5,10-Methylenetetrahydrofolate + NADP+ <=> 5,10-Methenyltetrahydrofolate + NADPH (R01220, EC 1.5.1.5). Catalysed by methylenetetrahydrofolate dehydrogenase (NADP+) / methenyltetrahydrofolate cyclohydrolase: B938_11710.
* Acetate => Acetyl-CoA. ATP + Acetate + CoA <=> AMP + Diphosphate + Acetyl-CoA (R00235, EC 6.2.1.1). Catalysed by acetyl-CoA synthetase: B938_13710, B938_13865.

## Modules complete in this genome
* Phosphate acetyltransferase-acetate kinase pathway, acetyl-CoA => acetate (M00579)
